# Vancomycin resistance - Nostoc sp. UHCC 0870
KEGG pathway nosc01502
Organism: Nostoc sp. UHCC 0870 (Prokaryotes > Bacteria > Cyanobacteriota > Nostoc)
The steps and any description are KEGG's general ones. This genome's genes are matched to them by orthology.
Only part of this genome's gene assignments is listed here.
Class: Human Diseases > Drug resistance: antimicrobial

Genes:
* alr (L6494_15540): alanine racemase [K01775; EC 5.1.1.1]
* L6494_07755: D-alanine--D-alanine ligase [K01921; EC 6.3.2.4]
* murG (L6494_02370): UDP-N-acetylglucosamine--N-acetylmuramyl-(pentapeptide) pyrophosphoryl-undecaprenol N-acetylglucosamine transferase [K02563; EC 2.4.1.227]
